AGORA2 Clostridium clostridioforme 90A8: Folate metabolism
Organism: Clostridium clostridioforme 90A8
22 reactions and 28 genes.

1. 5-Formyltetrahydrofolate:L-glutamate N-formiminotransferase (5MTHFGLUNFT)
   5-formyltetrahydrofolate(2-) + L-glutamate ⇌ H+ + N-Formyl-L-glutamate + 5,6,7,8-Tetrahydrofolate  (cytosol)
   Genes: WP_002583430.1 or HMPREF1090_RS25730

2. Dihydrofolate Reductase (DHFR), EC 1.5.1.3
   7,8-Dihydrofolate + H+ + NADPH ⇌ NADP+ + 5,6,7,8-Tetrahydrofolate  (cytosol)
   Genes: 999408.3.4741_12.peg or 999408.3.4742_12.peg

3. TetrahydrofolateL-glutamate gamma-ligase (ADP-forming) (FPGS_tm), EC 6.3.2.17
   ATP + L-glutamate + 5,6,7,8-Tetrahydrofolate → ADP + H+ + phosphate + Tetrahydrofolyl-[Glu](2)  (cytosol)
   Genes: 999408.3.1907_11_19.peg

4. Formate-Tetrahydrofolate Ligase (FTHFL), EC 6.3.2.17
   ATP + Formate + 5,6,7,8-Tetrahydrofolate → 10-Formyltetrahydrofolate + ADP + phosphate  (cytosol)
   Genes: WP_002583440.1 or HMPREF1090_RS25680

5. Folylpolyglutamate Synthetase (10Fthf) (FPGS7), EC 6.3.2.17
   10-Formyltetrahydrofolate + ATP + 4 L-glutamate → 10-formyltetrahydrofolate-[Glu](5) + ADP + 3 H2O + H+ + phosphate  (cytosol)
   Genes: HMPREF1090_RS23495 and HMPREF1090_RS23495

6. Methenyltetrahydrofolate Cyclohydrolase (MTHFC), EC 3.5.4.9
   H2O + 5,10-Methenyltetrahydrofolate ⇌ 10-Formyltetrahydrofolate + H+  (cytosol)
   Genes: (HMPREF1090_RS25680 or WP_002583440.1) or (HMPREF1090_RS29190 and HMPREF1090_RS29190)

7. Glutamate formiminotransferase (EC 2.1.2.5) @ Glutamate formyltransferase (GLUFORT)
   5-Formiminotetrahydrofolate + L-glutamate ⇌ N-Formimidoyl-L-glutamate + H+ + 5,6,7,8-Tetrahydrofolate  (cytosol)
   Genes: HMPREF1090_RS25730 or WP_002583430.1

8. Glycine Cleavage System (GLYCL), EC 2.1.2.10
   Glycine + NAD+ + 5,6,7,8-Tetrahydrofolate → CO2 + 5,10-Methylenetetrahydrofolate + NADH + Ammonium  (cytosol)
   Genes: HMPREF1090_RS04005 or WP_002584179.1

9. methylenetetrahydrofolate reductase NADPH2 (METFR), EC 1.5.1.20
   5-Methyltetrahydrofolate + NADP+ ⇌ 2 H+ + 5,10-Methylenetetrahydrofolate + NADPH  (cytosol)
   Genes: HMPREF1090_RS03180 or HMPREF1090_RS21375

10. Methylenetetrahydrofolate Dehydrogenase (NADP) (MTHFD), EC 1.5.1.5
   5,10-Methylenetetrahydrofolate + NADP+ ⇌ 5,10-Methenyltetrahydrofolate + NADPH  (cytosol)
   Genes: HMPREF1090_RS29190 and HMPREF1090_RS29190

11. aminomethyltransferase (FOMETR)
   5-formyltetrahydrofolate(2-) + H+ ⇌ H2O + 5,10-Methenyltetrahydrofolate  (cytosol)
   Genes: WP_002584179.1 or HMPREF1090_RS04005

12. Formiminotetrahydrofolate Cyclodeaminase (Ec 4.3.1.4) (FORTHFC), EC 3.2.1.18
   5-Formiminotetrahydrofolate + 2 H+ ⇌ 5,10-Methenyltetrahydrofolate + Ammonium  (cytosol)
   Genes: HMPREF1090_RS29140

13. rxn03005 (THFHL)
   N2-Formyl-N1-(5-phospho-D-ribosyl)glycinamide + 2 H+ + 5,6,7,8-Tetrahydrofolate ⇌ N1-(5-Phospho-D-ribosyl)glycinamide + H2O + 5,10-Methenyltetrahydrofolate  (cytosol)
   Genes: HMPREF1090_RS04005 or WP_002584179.1

14. Meso-diaminopimelate D-dehydrogenase (DAPMDH), EC 1.4.1.16
   meso-2,6-Diaminoheptanedioate + H2O + NADP+ ⇌ H+ + L-2-Amino-6-oxopimelate + NADPH + Ammonium  (cytosol)
   Genes: 999408.3.290.peg or 999408.3.702.peg

15. dihydropteroate synthase (DHPS), EC 2.5.1.15
   2-Amino-4-hydroxy-6-hydroxymethyl-7,8-dihydropteridine + 4-Aminobenzoate → Dihydropteroate + H2O  (cytosol)
   Genes: WP_002593413.1

16. dihydrofolate synthase (DHFS), EC 6.3.2.12
   ATP + Dihydropteroate + L-glutamate → ADP + 7,8-Dihydrofolate + H+ + phosphate  (cytosol)
   Genes: 999408.3.1907_11_19.peg

17. dihydrofolate reductase (DHFOR2), EC 1.5.1.3
   7,8-Dihydrofolate + NADP+ ⇌ Folate + NADPH  (cytosol)
   Genes: HMPREF1090_RS09490 or WP_002586210.1 or HMPREF1090_RS09495

18. 5-Formethyltetrahydrofolate Cyclo-Ligase (FTHFCL), EC 6.3.3.2
   5-formyltetrahydrofolate(2-) + ATP → ADP + 5,10-Methenyltetrahydrofolate + phosphate  (cytosol)
   Genes: (HMPREF1090_RS07665 or WP_002593945.1) or WP_002595776.1

19. GTP 7, 8-8, 9-Dihydrolase (r0120), EC 3.5.4.16
   GTP + H2O → Formamidopyrimidine nucleoside triphosphate  (cytosol)
   Genes: HMPREF1090_RS01475 or HMPREF1090_RS01325 or WP_002587371.1 or HMPREF1090_RS01320 or HMPREF1090_RS13830

20. Formamidopyrimidine Nucleoside Triphosphate 7, 8-8, 9-Dihydrolase (r0775), EC 3.5.4.16
   Formamidopyrimidine nucleoside triphosphate + H2O → 2,5-Diaminopyrimidine nucleoside triphosphate + Formate + H+  (cytosol)
   Genes: WP_002587371.1 or HMPREF1090_RS01325 or HMPREF1090_RS01475 or HMPREF1090_RS13830 or HMPREF1090_RS01320

21. GTP 7, 8-8, 9-Dihydrolase (r0777), EC 3.5.4.16
   2,5-Diaminopyrimidine nucleoside triphosphate → 2,5-Diamino-6-(5-triphosphoryl-3,4-trihydroxy-2-oxopentyl)- amino-4-oxopyrimidine  (cytosol)
   Genes: HMPREF1090_RS01475 or HMPREF1090_RS01325 or WP_002587371.1 or HMPREF1090_RS01320 or HMPREF1090_RS13830

22. 2-Amino-4-Hydroxy-6- (Erythro-1, 2, 3-Trihydroxypropyl) Dihydropteridine Triphosphate 7, 8-8, 9-Dihydrolase (r0708), EC 3.5.4.16
   7,8-dihydroneopterin 3-triphosphate(4-) + H2O → 2,5-Diamino-6-(5-triphosphoryl-3,4-trihydroxy-2-oxopentyl)- amino-4-oxopyrimidine  (cytosol)
   Genes: HMPREF1090_RS13830 or HMPREF1090_RS01320 or WP_002587371.1 or HMPREF1090_RS01325 or HMPREF1090_RS01475